map00981 in an organism or community that the file does not name
Subsystem of Bacteria_sp_5 (MetabioinfomicsLab/Sanguineti_2025_code), a genome-scale metabolic model of an organism or community that the file does not name. It holds 4 reactions and 1 gene.

reaction | equation | compartment | EC | gene rule | PMID
rxn00196_c0: 2,5-dioxopentanoate:NADP+ 5-oxidoreductase | H2O + NADP + 2,5-Dioxopentanoate <-> 2 H+ + NADPH + 2-Oxoglutarate | cytosol | 1.2.1.26 | mca_mca_bin_89263_contig_118634_1313_3 | -
rxn00653_c0: 3-aminopropanal:NAD+ oxidoreductase | 2 H+ + NADH + beta-Alanine <-> H2O + NAD + 3-Aminopropanal | cytosol | 1.2.1.19, 1.5.1.35 | mca_mca_bin_89263_contig_118634_1313_3 | -
rxn01851_c0: 4-aminobutanal:NAD+ 1-oxidoreductase | H2O + NAD + 4-Aminobutanal -> 2 H+ + NADH + GABA | cytosol | 1.2.1.19, 1.5.1.35 | mca_mca_bin_89263_contig_118634_1313_3 | -
rxn02350_c0: 4-Trimethylammoniobutanal:NAD+ 1-oxidoreductase | H2O + NAD + 4-Trimethylammoniobutanal <-> 2 H+ + NADH + gamma-butyrobetaine | cytosol | 1.2.1.47 | mca_mca_bin_89263_contig_118634_1313_3 | -